# Phagosome - Halobacterium sp. NMX12-1
KEGG pathway hanx04145
Organism: Halobacterium sp. NMX12-1 (Prokaryotes > Archaea > Methanobacteriota > Halobacterium)
Projected from a reference pathway through KEGG orthologs, so not all of it need apply to this organism.
Only part of this genome's gene assignments is listed here.
Class: Cellular Processes > Transport and catabolism

[Genes]
* ABSL23_08070: protein translocase SEC61 complex subunit gamma [K07342]
